# Glycine, serine and threonine metabolism - Xylella fastidiosa Temecula1
KEGG pathway xft00260
Organism: Xylella fastidiosa Temecula1 (Prokaryotes > Bacteria > other Gammaproteobacteria > Xylella)
The steps and any description are KEGG's general ones. This genome's genes are matched to them by orthology.
Class: Metabolism > Amino acid metabolism

Serine is derived from 3-phospho-D-glycerate, an intermediate of glycolysis, and glycine is derived from serine. Threonine is an essential amino acid, which animals cannot synthesize. In bacteria and plants, threonine is derived from aspartate.

## Threonine biosynthesis, aspartate => homoserine => threonine (module M00018, complete in this genome)
(1) L-Aspartate => 4-Phospho-L-aspartate. ATP + L-Aspartate <=> ADP + 4-Phospho-L-aspartate (R00480, EC 2.7.2.4). Catalysed by bifunctional aspartokinase / homoserine dehydrogenase 1: lysC (PD_1273); bifunctional diaminopimelate decarboxylase / aspartate kinase: lysC (PD_0408).
(2) 4-Phospho-L-aspartate => L-Aspartate 4-semialdehyde. L-Aspartate 4-semialdehyde + Orthophosphate + NADP+ <=> 4-Phospho-L-aspartate + NADPH + H+ (R02291, EC 1.2.1.11). Catalysed by aspartate-semialdehyde dehydrogenase: asd (PD_0608).
(3) L-Aspartate 4-semialdehyde <=> L-Homoserine. L-Homoserine + NAD+ <=> L-Aspartate 4-semialdehyde + NADH + H+ (R01773, EC 1.1.1.3). Catalysed by bifunctional aspartokinase / homoserine dehydrogenase 1: lysC. Alternatively: L-Homoserine + NADP+ <=> L-Aspartate 4-semialdehyde + NADPH + H+ (R01775, EC 1.1.1.3). Catalysed by bifunctional aspartokinase / homoserine dehydrogenase 1: lysC.
(4) L-Homoserine => O-Phospho-L-homoserine. ATP + L-Homoserine <=> ADP + O-Phospho-L-homoserine (R01771, EC 2.7.1.39). Catalysed by homoserine kinase: thrB (PD_1272).
(5) O-Phospho-L-homoserine => L-Threonine. O-Phospho-L-homoserine + H2O <=> L-Threonine + Orthophosphate (R01466, EC 4.2.3.1). Catalysed by threonine synthase: thrC (PD_1271).

## Glycine cleavage system (module M00621, complete in this genome)
(1) Glycine + Lipoylprotein <=> [Protein]-S8-aminomethyldihydrolipoyllysine + CO2 (R03425, EC 1.4.4.2). Catalysed by glycine cleavage system P protein (glycine dehydrogenase): gcvP (PD_0620).
(2) [Protein]-S8-aminomethyldihydrolipoyllysine + Tetrahydrofolate <=> Dihydrolipoylprotein + 5,10-Methylenetetrahydrofolate + Ammonia (R04125, EC 2.1.2.10). Catalysed by glycine cleavage system T protein (aminomethyltransferase): gcvT (PD_0149).
(3) Dihydrolipoylprotein => Lipoylprotein. Dihydrolipoylprotein + NAD+ <=> Lipoylprotein + NADH + H+ (R03815, EC 1.8.1.4). Catalysed by dihydrolipoyl dehydrogenase: lpd (PD_0758), lpdA (PD_1810).
(4) From the substrate of step 2: Glycine + Tetrahydrofolate => Ammonia + 5,10-Methylenetetrahydrofolate. Glycine + Tetrahydrofolate + NAD+ <=> 5,10-Methylenetetrahydrofolate + Ammonia + CO2 + NADH + H+ (R01221, EC 1.4.1.27). Catalysed by glycine cleavage system P protein (glycine dehydrogenase): gcvP; dihydrolipoyl dehydrogenase: lpd, lpdA; glycine cleavage system T protein (aminomethyltransferase): gcvT; glycine cleavage system H protein: gcvH (PD_0148).

## Serine biosynthesis, glycerate-3P => serine (module M00020, partly present)
(1) 3-Phospho-D-glycerate <=> 3-Phosphonooxypyruvate. 3-Phospho-D-glycerate + NAD+ <=> 3-Phosphonooxypyruvate + NADH + H+ (R01513, EC 1.1.1.95). Catalysed by D-3-phosphoglycerate dehydrogenase / 2-oxoglutarate reductase: serA (PD_1255).
(2) 3-Phosphonooxypyruvate <=> O-Phospho-L-serine. O-Phospho-L-serine + 2-Oxoglutarate <=> 3-Phosphonooxypyruvate + L-Glutamate (R04173, EC 2.6.1.52). Catalysed by phosphoserine aminotransferase: serC (PD_1358).
(3) O-Phospho-L-serine => L-Serine. Reaction R00582. No gene is listed for this step.

## Further reactions
* Glycine <=> L-Serine. 5,10-Methylenetetrahydrofolate + Glycine + H2O <=> Tetrahydrofolate + L-Serine (R00945, EC 2.1.2.1). Catalysed by glycine hydroxymethyltransferase: glyA (PD_1750).
* L-Serine => Pyruvate. L-Serine <=> Pyruvate + Ammonia (R00220, EC 4.3.1.19). Catalysed by threonine dehydratase: tdcB (PD_1046).
* L-Serine + L-Homocysteine => L-Cystathionine. L-Serine + L-Homocysteine <=> L-Cystathionine + H2O (R01290, EC 4.2.1.22). Catalysed by cystathionine beta-synthase: cysM (PD_1548).
* L-Threonine => 2-Oxobutanoate. L-Threonine <=> 2-Oxobutanoate + Ammonia (R00996, EC 4.3.1.19). Catalysed by threonine dehydratase: tdcB.
* L-Serine => L-Cysteine. L-Serine + Hydrogen sulfide <=> L-Cysteine + H2O (R00891, EC 4.2.1.22). Catalysed by cystathionine beta-synthase: cysM.
* L-Serine => Phosphatidylserine. CDP-diacylglycerol + L-Serine <=> CMP + Phosphatidylserine (R01800, EC 2.7.8.8). Catalysed by CDP-diacylglycerol---serine O-phosphatidyltransferase: pssA (PD_1637).
* L-Serine => L-Tryptophan. L-Serine + Indoleglycerol phosphate <=> L-Tryptophan + D-Glyceraldehyde 3-phosphate + H2O (R02722, EC 4.2.1.20). Catalysed by tryptophan synthase alpha chain: trpA (PD_0613); tryptophan synthase beta chain: trpB (PD_0612).
* 2-Phospho-D-glycerate <=> 3-Phospho-D-glycerate (R01518, EC 5.4.2.11). Catalysed by 2,3-bisphosphoglycerate-dependent phosphoglycerate mutase: gpmA (PD_0898).

## Modules complete in this genome
* Threonine biosynthesis, aspartate => homoserine => threonine (M00018)
* Glycine cleavage system (M00621)
